Path2Models BMID000000142124: Glycine, serine and threonine metabolism
Organism: Chlamydia psittaci CP3
8 reactions and 6 genes.
The model assigns no subsystems; reactions are grouped by the KEGG pathway of their KEGG reaction, so a group may be only a fragment of its pathway. Arrows are two-way because the pipeline did not curate directions.

reaction | equation | compartment | EC | gene rule | PMID
2-Phospho-D-glycerate 2,3-phosphomutase | 3-phospho-D-glycerate <-> 2-phospho-D-glycerate | intracellular | 5.4.2.1, 5.4.2.4 | B711_1031 | -
ATP:L-aspartate 4-phosphotransferase | ATP + L-aspartate(1-) <-> 4-phosphonato-L-aspartic acid(2-) + ADP | intracellular | 2.7.2.4 | B711_0819 | -
L-Aspartate-4-semialdehyde:NADP+ oxidoreductase (phosphorylating) | H(+) + 4-phosphonato-L-aspartic acid(2-) + NADPH <-> L-aspartate 4-semialdehyde + NADP(+) + phosphate | intracellular | 1.2.1.11 | B711_0820 | -
dihydrolipoylprotein:NAD+ oxidoreductase | H(+) + NADH(2-) + lipoylprotein <-> dihydrolipoylprotein + NAD(+) | intracellular | 1.8.1.4 | B711_1065 | -
S-aminomethyldihydrolipoylprotein:(6S)-tetrahydrofolate aminomethyltransferase (ammonia-forming) | NH4(+) + dihydrolipoylprotein + (6R)-5,10-methylenetetrahydrofolate <-> (6S)-5,6,7,8-tetrahydrofolate + S(8)-aminomethyldihydrolipoylprotein | intracellular | 2.1.2.10 | B711_0260 | -
5,10-Methylenetetrahydrofolate:glycine hydroxymethyltransferase | (6R)-5,10-methylenetetrahydrofolate + H2O + glycine <-> L-serine + (6S)-5,6,7,8-tetrahydrofolate | intracellular | 2.1.2.1 | B711_0260 | -
CDP-diacylglycerol:L-serine 3-phosphatidyltransferase | H(+) + CMP + 3-sn-phosphatidyl-L-serine <-> a CDP-diacylglycerol + L-serine | intracellular | 2.7.8.8 | B711_0893 | -
L-Serine:glyoxylate aminotransferase | L-serine + glyoxylate <-> glycine + 3-hydroxypyruvate | intracellular | 2.6.1.45 | B711_0260 | -

Genes: B711_1031, B711_0819, B711_0260, B711_0820, B711_1065, B711_0893